Pyruvate metabolism in Lactobacillus gasseri 224 1
Subsystem of AGORA2 Lactobacillus gasseri 224 1, a genome-scale metabolic model of Lactobacillus gasseri 224 1, version 2.01. It holds 11 reactions and 11 genes.
Reactions are grouped by the subsystem they have in other AGORA2 strains.

1. acetate kinase (ACKr), EC 2.7.2.1
   Acetate + ATP <=> Acetyl phosphate + ADP  (cytoplasm)
   Genes: HMPREF9209_RS03795 or HMPREF9209_RS06500

2. phosphotransacetylase (PTAr), EC 2.3.1.8
   Acetyl-CoA + phosphate <=> Acetyl phosphate + CoA  (cytoplasm)
   Genes: HMPREF9209_RS03645

3. acetoin dehydrogenase (ACTD), EC 1.1.1.5
   (R)-Acetoin + NAD+ => Diacetyl + H+ + NADH  (cytoplasm)
   Genes: HMPREF9209_RS04645

4. D-Lactate dehydrogenase irreversible (D_LACD), EC 1.1.2.4, 1.1.2.5
   2 Ferricytochrome c + D-lactate => 2 Ferrocytochrome C + 2 H+ + Pyruvate  (cytoplasm)
   Genes: HMPREF9209_RS07595

5. D-Lactate Dehydrogenase (LDH_D), EC 1.1.1.28
   D-lactate + NAD+ <=> H+ + NADH + Pyruvate  (cytoplasm)
   Genes: HMPREF9209_RS07595

6. pyruvate oxidase (PYROX), EC 1.2.3.3
   H+ + O2 + phosphate + Pyruvate => Acetyl phosphate + CO2 + Hydrogen peroxide  (cytoplasm)
   Genes: HMPREF9209_RS00485

7. D-lactate dehydrogenase (LDH_D2), EC 1.1.2.4
   D-lactate + Ubiquinone-8 => Pyruvate + Ubiquinol-8  (cytoplasm)
   Genes: HMPREF9209_RS07595

8. L-Lactate dehydrogenase, irreversible (L_LACD)
   2 Ferricytochrome c + L-lactate => 2 Ferrocytochrome C + 2 H+ + Pyruvate  (cytoplasm)
   Genes: HMPREF9209_RS08730 or HMPREF9209_RS02330 or HMPREF9209_RS00315 or HMPREF9209_RS06400

9. L-Lactate dehydrogenase (ubiquinone) (L_LACD2), EC 1.1.2.3
   L-lactate + Ubiquinone-8 => Pyruvate + Ubiquinol-8  (cytoplasm)
   Genes: HMPREF9209_RS08730 or HMPREF9209_RS02330 or HMPREF9209_RS00315 or HMPREF9209_RS06400

10. L-Lactate dehydrogenase (menaquinone) (L_LACD3), EC 1.1.2.3
   L-lactate + Menaquinone 8 => Menaquinol 8 + Pyruvate  (cytoplasm)
   Genes: HMPREF9209_RS02330 or HMPREF9209_RS06400 or HMPREF9209_RS00315 or HMPREF9209_RS08730

11. phosphoenolpyruvate carboxylase, reversible (PPCr), EC 4.1.1.31
   H+ + Oxaloacetate + phosphate <=> CO2 + H2O + Phosphoenolpyruvate  (cytoplasm)
   Genes: HMPREF9209_RS05115

Genes: HMPREF9209_RS03795, HMPREF9209_RS06500, HMPREF9209_RS04645, HMPREF9209_RS07595, HMPREF9209_RS08730, HMPREF9209_RS02330, HMPREF9209_RS00315, HMPREF9209_RS06400, HMPREF9209_RS05115, HMPREF9209_RS03645, HMPREF9209_RS00485